One subsystem of 1896986.0 (lanl/friendlyNets), a genome-scale metabolic model of Clostridium sp. CAG:245_30_32: 5 reactions and 8 genes.
The model file names no subsystems; reactions are grouped by the subsystem or pathway that their identifiers have in BiGG, VMH, KEGG or MetaCyc, so a group may be only a fragment of its pathway.

1. propanoyl-CoA:formate C-propanoyltransferase, EC 2.3.1.-, 2.3.1.54
   2-Oxobutyrate + CoA <-> Formate + Propionyl-CoA  (cytosol)
   Genes: OKZ86408.1

2. propanoyl-CoA:phosphate propanoyltransferase, EC 2.3.1.-, 2.3.1.222, 2.3.1.8
   Phosphate + Propionyl-CoA <-> Propionyl phosphate + CoA  (cytosol)
   Genes: OKZ88645.1

3. Propane-1,2-diol:NAD+ oxidoreductase, EC 1.1.1.77
   1,2-Propanediol + NAD <-> L-Lactaldehyde + NADH + H+  (cytosol)
   Genes: OKZ86492.1

4. Propane-1,3-diol:NAD+ 1-oxidoreductase, EC 1.1.1.1, 1.1.1.202
   Propanal + NADH + H+ <-> Optal + NAD  (cytosol)
   Genes: OKZ86359.1

5. 2-oxobutanoate:ferredoxin 2-oxidoreductase (CoA-propanoylating), EC 1.2.7.1, 1.2.7.2
   CoA + 2-Oxobutyrate + 2 Oxidizedferredoxin -> CO2 + H+ + Propionyl-CoA + 2 Reducedferredoxin  (cytosol)
   Genes: OKZ85909.1 or OKZ85940.1 or OKZ85908.1 or OKZ85910.1

Subsystem: Propanoate metabolism